L-threonine biosynthesis in an organism or community that the file does not name
Subsystem of GCA_001077535.2 (dienerlab/2026_strain_course), a genome-scale metabolic model of an organism or community that the file does not name. It holds 3 reactions and 2 genes.

- ATP + L-Homoserine -> H+ + ADP + O-Phospho-L-homoserine in the cytosol. ATP:L-homoserine O-phosphotransferase (EC 2.7.1.39), encoded by CP011968_1_2062. KEGG R01771; MetaNetX MNXR100737.
- H2O + O-Phospho-L-homoserine <-> Phosphate + L-Threonine in the cytosol. O-phospho-L-homoserine phosphate-lyase (adding water;L-threonine-forming) (EC 4.2.3.1), encoded by CP011968_1_2061. KEGG R01466; MetaNetX MNXR104846.
- H2O + 4-(Phosphonooxy)-threonine <-> Phosphate + 4-Hydroxy-L-threonine in the cytosol. O-Phospho-4-hydroxy-L-threonine phospho-lyase (adding water) (EC 4.2.3.1), encoded by CP011968_1_2061. KEGG R05086; MetaNetX MNXR95024.